One subsystem of 1681.0 (lanl/friendlyNets), a genome-scale metabolic model of Bifidobacterium bifidum: 19 reactions and 13 genes.
The model file names no subsystems; reactions are grouped by the subsystem or pathway that their identifiers have in BiGG, VMH, KEGG or MetaCyc, so a group may be only a fragment of its pathway.

1. N2-Acetyl-L-ornithine:2-oxoglutarate aminotransferase, EC 2.6.1.11
   2-Oxoglutarate + N-Acetylornithine <=> 2-Acetamido-5-oxopentanoate + L-Glutamate  (cytosol)
   Genes: WP_053825070.1

2. ATP:L-glutamate 5-phosphotransferase, EC 2.7.2.11
   L-Glutamate + ATP => L-Glutamyl 5-phosphate + ADP  (cytosol)
   Genes: WP_053824820.1

3. L-glutamate-5-semialdehyde:NADP+ 5-oxidoreductase (phosphorylating), EC 1.2.1.41
   NADPH + H+ + L-Glutamyl 5-phosphate => L-Glutamate5-semialdehyde + NADP + Phosphate  (cytosol)
   Genes: WP_053825056.1

4. L-glutamate 5-semialdehyde dehydratase (spontaneous)
   L-Glutamate5-semialdehyde => H2O + H+ + 1-Pyrroline-5-carboxylate  (cytosol)

5. L-Proline:NADP+ 5-oxidoreductase, EC 1.5.1.2
   NADP + L-Proline <=> 1-Pyrroline-5-carboxylate + NADPH + 2 H+  (cytosol)
   Genes: WP_053825091.1

6. L-Proline:NAD+ 5-oxidoreductase, EC 1.5.1.2
   NAD + L-Proline <=> NADH + 2 H+ + 1-Pyrroline-5-carboxylate  (cytosol)
   Genes: WP_053825091.1

7. Acetyl-CoA:L-glutamate N-acetyltransferase, EC 2.3.1.1
   Acetyl-CoA + L-Glutamate => N-Acetyl-L-glutamate + CoA + H+  (cytosol)
   Genes: WP_014760332.1 or WP_014760290.1 or WP_229041894.1

8. N2-Acetyl-L-ornithine:L-glutamate N-acetyltransferase, EC 2.3.1.35
   N-Acetylornithine + L-Glutamate <=> Ornithine + N-Acetyl-L-glutamate  (cytosol)
   Genes: WP_014760332.1

9. N2-Acetyl-L-ornithine amidohydrolase, EC 3.5.1.14, 3.5.1.16
   H2O + N-Acetylornithine <=> Acetate + Ornithine  (cytosol)
   Genes: WP_003812623.1

10. N-acetyl-L-citrulline amidohydrolase, EC 3.5.1.16
   N-Acetyl-L-citrulline + H2O <=> Acetate + Citrulline  (cytosol)
   Genes: WP_003812623.1

11. Carbamoyl-phosphate:L-ornithine carbamoyltransferase, EC 2.1.3.3
   Ornithine + Carbamoylphosphate => Phosphate + H+ + Citrulline  (cytosol)
   Genes: WP_003813521.1

12. L-ornithine carboxy-lyase (putrescine-forming), EC 4.1.1.17
   Ornithine + H+ => CO2 + Putrescine  (cytosol)

13. carboxyspermidine:NADP+ oxidoreductase, EC 1.5.1.-, 1.5.1.43
   NADPH + H+ + Putrescine + L-Aspartate4-semialdehyde => H2O + NADP + (2S)-2-amino-5-[(3-aminopropyl)amino]pentanoate  (cytosol)

14. carboxyspermidine carboxy-lyase (spermidine-forming), EC 4.1.1.-, 4.1.1.96
   (2S)-2-amino-5-[(3-aminopropyl)amino]pentanoate + H+ => CO2 + Spermidine  (cytosol)

15. ATP:N-acetyl-L-glutamate 5-phosphotransferase, EC 2.7.2.8
   ATP + N-Acetyl-L-glutamate <=> n-acetylglutamyl-phosphate + ADP  (cytosol)
   Genes: WP_003813526.1

16. N-acetyl-L-glutamate-5-semialdehyde:NADP+ 5-oxidoreductase (phosphrylating), EC 1.2.1.38
   NADPH + H+ + n-acetylglutamyl-phosphate => NADP + Phosphate + 2-Acetamido-5-oxopentanoate  (cytosol)
   Genes: WP_053825071.1

17. 4-Guanidinobutanamide amidohydrolase, EC 3.5.1.4
   4-Guanidinobutanamide + H2O => 4-Guanidinobutanoate + NH3  (cytosol)
   Genes: WP_053824987.1

18. 4-Aminobutyraldehyde:NAD+ oxidoreductase, EC 1.2.1.3
   4-Aminobutanal + H2O + NADP => GABA + NADPH + 2 H+  (cytosol)
   Genes: WP_053825152.1

19. 4-aminobutanal:NAD+ 1-oxidoreductase, EC 1.2.1.-, 1.2.1.19, 1.2.1.3
   H2O + NAD + 4-Aminobutanal => NADH + 2 H+ + GABA  (cytosol)
   Genes: WP_053825152.1

Genes: WP_053824820.1, WP_014760332.1, WP_014760290.1, WP_229041894.1, WP_053825070.1, WP_053824987.1, WP_003813526.1, WP_053825091.1, WP_003812623.1, WP_053825152.1, WP_053825056.1, WP_053825071.1, WP_003813521.1

Subsystem: Arginine and proline metabolism